Ascorbate and aldarate metabolism in Bacteroides fragilis HMW 615
Subsystem of AGORA2 Bacteroides fragilis HMW 615, a genome-scale metabolic model of Bacteroides fragilis HMW 615, version 2.01. It holds 3 reactions and 6 genes.

1. 2-Dehydro-3-deoxy-L-arabinonate hydro-lyase, EC 4.2.1.43
   2-Dehydro-3-deoxy-L-pentonate => 2,5-Dioxopentanoate + Water  (cytosol)
   Genes: HMPREF1204_RS04000 or WP_005786803.1
   MetaNetX MNXR7131

2. galactarate dehydratase, EC 4.2.1.42
   D-Galactarate => 5-Dehydro-4-deoxy-D-glucarate + Water  (cytosol)
   Genes: WP_005790599.1 or HMPREF1204_RS03080 or WP_005816694.1
   MetaNetX MNXR2498

3. 5-Dehydro-4-deoxy-D-glucarate hydro-lyase (decarboxylating), irreversible
   5-Dehydro-4-deoxy-D-glucarate + proton => 2,5-Dioxopentanoate + Carbon dioxide + Water  (cytosol)
   Genes: WP_005816692.1